One subsystem of AGORA2 Staphylococcus aureus M1531, a genome-scale metabolic model of Staphylococcus aureus M1531, version 2.01: 124 reactions and 11 genes.

- 2-methylpropionyl-ACP,isobutyryl-ACP + H+ + Malonyl-[acyl-carrier protein] -> 4-methyl-3-oxo-pentanoyl-ACP + acyl carrier protein + CO2 in the cytosol. 2-methylpropionyl-ACPmalonyl-[acyl-carrier-protein] C-acyltransferase (decarboxylating) (EC 2.3.1.41), encoded by UEG_RS07835 and UEG_RS07830.
- 4-methyl-3-oxo-pentanoyl-ACP + H+ + NADPH <-> 4-methyl-3-hydroxy-pentanoyl-ACP + NADP+ in the cytosol. 4-methyl-3-oxo-pentanoyl-ACPNADP+ oxidoreductase (EC 1.1.1.100), encoded by UEG_RS09055.
- 3-methylbutanoyl-ACP,isovaleryl-ACP + H+ + Malonyl-[acyl-carrier protein] -> 5-methyl-3-oxo-hexanoyl-ACP + acyl carrier protein + CO2 in the cytosol. 3-methylbutanoyl-ACPmalonyl-[acyl-carrier-protein] C-acyltransferase (decarboxylating) (EC 2.3.1.41), encoded by UEG_RS07835 and UEG_RS07830.
- 5-methyl-3-oxo-hexanoyl-ACP + H+ + NADPH <-> 5-methyl-3-hydroxy-hexanoyl-ACP + NADP+ in the cytosol. 5-methyl-3-oxo-hexanoyl-ACPNADP+ oxidoreductase (EC 1.1.1.100), encoded by UEG_RS09055.
- 5-methyl-3-hydroxy-hexanoyl-ACP -> 5-methyl-trans-hex-2-enoyl-ACP + H2O in the cytosol. 5-methyl-3-hydroxy-hexanoyl-ACP hydro-lyase (EC 4.2.1.59), no gene assigned.
- 5-methyl-trans-hex-2-enoyl-ACP + H+ + NADH -> 5-methyl-hexanoyl-ACP + NAD+ in the cytosol. 5-methyl-trans-hex-2-enoyl-ACPNAD+ oxidoreductase (A-specific) (EC 1.3.1.9), encoded by UEG_RS07965.
- 5-methyl-hexanoyl-ACP + H+ + Malonyl-[acyl-carrier protein] -> 7-methyl-3-oxo-octanoyl-ACP + acyl carrier protein + CO2 in the cytosol. 5-methyl-hexanoyl-ACPmalonyl-[acyl-carrier-protein] C-acyltransferase (decarboxylating) (EC 2.3.1.41), encoded by UEG_RS07830 and UEG_RS07835.
- 7-methyl-3-oxo-octanoyl-ACP + H+ + NADPH <-> 7-methyl-3-hydroxy-octanoyl-ACP + NADP+ in the cytosol. 7-methyl-3-oxo-octanoyl-ACPNADP+ oxidoreductase (EC 1.1.1.100), encoded by UEG_RS09055.
- 7-methyl-3-hydroxy-octanoyl-ACP -> 7-methyl-trans-oct-2-enoyl-ACP + H2O in the cytosol. 7-methyl-3-hydroxy-octanoyl-ACP hydro-lyase (EC 4.2.1.59), no gene assigned.
- 7-methyl-trans-oct-2-enoyl-ACP + H+ + NADH -> 7-methyl-octanoyl-ACP + NAD+ in the cytosol. 7-methyl-trans-oct-2-enoyl-ACPNAD+ oxidoreductase (A-specific) (EC 1.3.1.9), encoded by UEG_RS07965.
- 7-methyl-octanoyl-ACP + H+ + Malonyl-[acyl-carrier protein] -> 9-methyl-3-oxo-decanoyl-ACP + acyl carrier protein + CO2 in the cytosol. 7-methyl-octanoyl-ACPmalonyl-[acyl-carrier-protein] C-acyltransferase (decarboxylating) (EC 2.3.1.41), encoded by UEG_RS07830 and UEG_RS07835.
- 9-methyl-3-oxo-decanoyl-ACP + H+ + NADPH <-> 9-methyl-3-hydroxy-decanoyl-ACP + NADP+ in the cytosol. 9-methyl-3-oxo-decanoyl-ACPNADP+ oxidoreductase (EC 1.1.1.100), encoded by UEG_RS09055.
- 9-methyl-3-hydroxy-decanoyl-ACP -> 9-methyl-trans-dec-2-enoyl-ACP + H2O in the cytosol. 9-methyl-3-hydroxy-decanoyl-ACP hydro-lyase (EC 4.2.1.59), no gene assigned.
- 9-methyl-trans-dec-2-enoyl-ACP + H+ + NADH -> 9-methyl-decanoyl-ACP + NAD+ in the cytosol. 9-methyl-trans-dec-2-enoyl-ACPNAD+ oxidoreductase (A-specific) (EC 1.3.1.9), encoded by UEG_RS07965.
- 9-methyl-decanoyl-ACP + H+ + Malonyl-[acyl-carrier protein] -> 11-methyl-3-oxo-dodecanoyl-ACP + acyl carrier protein + CO2 in the cytosol. 9-methyl-decanoyl-ACPmalonyl-[acyl-carrier-protein] C-acyltransferase (decarboxylating) (EC 2.3.1.41), encoded by UEG_RS07830 and UEG_RS07835.
- 11-methyl-3-oxo-dodecanoyl-ACP + H+ + NADPH <-> 11-methyl-3-hydroxy-dodecanoyl-ACP + NADP+ in the cytosol. 11-methyl-3-oxo-dodecanoyl-ACPNADP+ oxidoreductase (EC 1.1.1.100), encoded by UEG_RS09055.
- 11-methyl-3-hydroxy-dodecanoyl-ACP -> 11-methyl-trans-dodec-2-enoyl-ACP + H2O in the cytosol. 11-methyl-3-hydroxy-dodecanoyl-ACP hydro-lyase (EC 4.2.1.59), no gene assigned.
- 11-methyl-trans-dodec-2-enoyl-ACP + H+ + NADH -> 11-methyl-dodecanoyl-ACP + NAD+ in the cytosol. 11-methyl-trans-dodec-2-enoyl-ACPNAD+ oxidoreductase (A-specific) (EC 1.3.1.9), encoded by UEG_RS07965.
- 11-methyl-dodecanoyl-ACP + H+ + Malonyl-[acyl-carrier protein] -> 13-methyl-3-oxo-tetra-decanoyl-ACP + acyl carrier protein + CO2 in the cytosol. 11-methyl-dodecanoyl-ACPmalonyl-[acyl-carrier-protein] C-acyltransferase (decarboxylating) (EC 2.3.1.41), encoded by UEG_RS07830 and UEG_RS07835.
- 13-methyl-3-oxo-tetra-decanoyl-ACP + H+ + NADPH <-> 13-methyl-3-hydroxy-tetra-decanoyl-ACP + NADP+ in the cytosol. 13-methyl-3-oxo-tetra-decanoyl-ACPNADP+ oxidoreductase (EC 1.1.1.100), encoded by UEG_RS09055.
- 13-methyl-3-hydroxy-tetra-decanoyl-ACP -> 13-methyl-trans-tetra-dec-2-enoyl-ACP + H2O in the cytosol. 13-methyl-3-hydroxy-tetra-decanoyl-ACP hydro-lyase (EC 4.2.1.59), no gene assigned.
- 13-methyl-trans-tetra-dec-2-enoyl-ACP + H+ + NADH -> 13-methyl-tetra-decanoyl-ACP + NAD+ in the cytosol. 13-methyl-trans-tetra-dec-2-enoyl-ACPNAD+ oxidoreductase (A-specific) (EC 1.3.1.9), encoded by UEG_RS07965.
- 13-methyl-tetra-decanoyl-ACP + H+ + Malonyl-[acyl-carrier protein] -> 15-methyl-3-oxo-hexa-decanoyl-ACP + acyl carrier protein + CO2 in the cytosol. 13-methyl-tetra-decanoyl-ACPmalonyl-[acyl-carrier-protein] C-acyltransferase (decarboxylating) (EC 2.3.1.41), encoded by UEG_RS07830 and UEG_RS07835.
- 15-methyl-3-oxo-hexa-decanoyl-ACP + H+ + NADPH <-> 15-methyl-3-hydroxy-hexa-decanoyl-ACP + NADP+ in the cytosol. 15-methyl-3-oxo-hexa-decanoyl-ACPNADP+ oxidoreductase (EC 1.1.1.100), encoded by UEG_RS09055.
- 15-methyl-3-hydroxy-hexa-decanoyl-ACP -> 15-methyl-trans-hexa-dec-2-enoyl-ACP + H2O in the cytosol. 15-methyl-3-hydroxy-hexa-decanoyl-ACP hydro-lyase (EC 4.2.1.59), no gene assigned.
- 15-methyl-trans-hexa-dec-2-enoyl-ACP + H+ + NADH -> 15-methyl-hexa-decanoyl-ACP + NAD+ in the cytosol. 15-methyl-trans-hexa-dec-2-enoyl-ACPNAD+ oxidoreductase (A-specific) (EC 1.3.1.9), encoded by UEG_RS07965.
- 2-methylbutanoyl-ACP,2-methylbutyryl-ACP + H+ + Malonyl-[acyl-carrier protein] -> 4-methyl-3-oxo-hexanoyl-ACP + acyl carrier protein + CO2 in the cytosol. 4-methyl-3-oxo-hexanoyl-ACPmalonyl-[acyl-carrier-protein] C-acyltransferase (decarboxylating) (EC 2.3.1.41), encoded by UEG_RS07835 and UEG_RS07830.
- 4-methyl-3-oxo-hexanoyl-ACP + H+ + NADPH <-> 4-methyl-3-hydroxy-hexanoyl-ACP + NADP+ in the cytosol. 4-methyl-3-oxo-hexanoyl-ACPNADP+ oxidoreductase (EC 1.1.1.100), encoded by UEG_RS09055.
- 4-methyl-3-hydroxy-hexanoyl-ACP -> 4-methyl-trans-hex-2-enoyl-ACP + H2O in the cytosol. 4-methyl-3-hydroxy-hexanoyl-ACP hydro-lyase (EC 4.2.1.59), no gene assigned.
- 4-methyl-trans-hex-2-enoyl-ACP + H+ + NADH -> 4-methyl-hexanoyl-ACP + NAD+ in the cytosol. 4-methyl-trans-hex-2-enoyl-ACPNAD+ oxidoreductase (A-specific) (EC 1.3.1.9), encoded by UEG_RS07965.
- 4-methyl-hexanoyl-ACP + H+ + Malonyl-[acyl-carrier protein] -> 6-methyl-3-oxo-octanoyl-ACP + acyl carrier protein + CO2 in the cytosol. 4-methyl-hexanoyl-ACPmalonyl-[acyl-carrier-protein] C-acyltransferase (decarboxylating) (EC 2.3.1.41), encoded by UEG_RS07835 and UEG_RS07830.
- 6-methyl-3-oxo-octanoyl-ACP + H+ + NADPH <-> 6-methyl-3-hydroxy-octanoyl-ACP + NADP+ in the cytosol. 6-methyl-3-oxo-octanoyl-ACPNADP+ oxidoreductase (EC 1.1.1.100), encoded by UEG_RS09055.
- 6-methyl-3-hydroxy-octanoyl-ACP -> 6-methyl-trans-oct-2-enoyl-ACP + H2O in the cytosol. 6-methyl-3-hydroxy-octanoyl-ACP hydro-lyase (EC 4.2.1.59), no gene assigned.
- 6-methyl-trans-oct-2-enoyl-ACP + H+ + NADH -> 6-methyl-octanoyl-ACP + NAD+ in the cytosol. 6-methyl-trans-oct-2-enoyl-ACPNAD+ oxidoreductase (A-specific) (EC 1.3.1.9), encoded by UEG_RS07965.
- 6-methyl-octanoyl-ACP + H+ + Malonyl-[acyl-carrier protein] -> 8-methyl-3-oxo-decanoyl-ACP + acyl carrier protein + CO2 in the cytosol. 6-methyl-octanoyl-ACPmalonyl-[acyl-carrier-protein] C-acyltransferase (decarboxylating) (EC 2.3.1.41), encoded by UEG_RS07830 and UEG_RS07835.
- 8-methyl-3-oxo-decanoyl-ACP + H+ + NADPH <-> 8-methyl-3-hydroxy-decanoyl-ACP + NADP+ in the cytosol. 8-methyl-3-oxo-decanoyl-ACPNADP+ oxidoreductase (EC 1.1.1.100), encoded by UEG_RS09055.
- 8-methyl-3-hydroxy-decanoyl-ACP -> 8-methyl-trans-dec-2-enoyl-ACP + H2O in the cytosol. 8-methyl-3-hydroxy-decanoyl-ACP hydro-lyase (EC 4.2.1.59), no gene assigned.
- 8-methyl-trans-dec-2-enoyl-ACP + H+ + NADH -> 8-methyl-decanoyl-ACP + NAD+ in the cytosol. 8-methyl-trans-dec-2-enoyl-ACPNAD+ oxidoreductase (A-specific) (EC 1.3.1.9), encoded by UEG_RS07965.
- 8-methyl-decanoyl-ACP + H+ + Malonyl-[acyl-carrier protein] -> 10-methyl-3-oxo-dodecanoyl-ACP + acyl carrier protein + CO2 in the cytosol. 8-methyl-decanoyl-ACPmalonyl-[acyl-carrier-protein] C-acyltransferase (decarboxylating) (EC 2.3.1.41), encoded by UEG_RS07835 and UEG_RS07830.
- 10-methyl-3-oxo-dodecanoyl-ACP + H+ + NADPH <-> 10-methyl-3-hydroxy-dodecanoyl-ACP + NADP+ in the cytosol. 10-methyl-3-oxo-dodecanoyl-ACPNADP+ oxidoreductase (EC 1.1.1.100), encoded by UEG_RS09055.
- 10-methyl-3-hydroxy-dodecanoyl-ACP -> 10-methyl-trans-dodec-2-enoyl-ACP + H2O in the cytosol. 10-methyl-3-hydroxy-dodecanoyl-ACP hydro-lyase (EC 4.2.1.59), no gene assigned.
- 10-methyl-trans-dodec-2-enoyl-ACP + H+ + NADH -> 10-methyl-dodecanoyl-ACP + NAD+ in the cytosol. 10-methyl-trans-dodec-2-enoyl-ACPNAD+ oxidoreductase (A-specific) (EC 1.3.1.9), encoded by UEG_RS07965.
- 10-methyl-dodecanoyl-ACP + H+ + Malonyl-[acyl-carrier protein] -> 12-methyl-3-oxo-tetra-decanoyl-ACP + acyl carrier protein + CO2 in the cytosol. 10-methyl-dodecanoyl-ACPmalonyl-[acyl-carrier-protein] C-acyltransferase (decarboxylating) (EC 2.3.1.41), encoded by UEG_RS07830 and UEG_RS07835.
- 12-methyl-3-oxo-tetra-decanoyl-ACP + H+ + NADPH <-> 12-methyl-3-hydroxy-tetra-decanoyl-ACP + NADP+ in the cytosol. 12-methyl-3-oxo-tetra-decanoyl-ACPNADP+ oxidoreductase (EC 1.1.1.100), encoded by UEG_RS09055.
- 12-methyl-3-hydroxy-tetra-decanoyl-ACP -> 12-methyl-trans-tetra-dec-2-enoyl-ACP + H2O in the cytosol. 12-methyl-3-hydroxy-tetra-decanoyl-ACP hydro-lyase (EC 4.2.1.59), no gene assigned.
- 12-methyl-trans-tetra-dec-2-enoyl-ACP + H+ + NADH -> 12-methyl-tetra-decanoyl-ACP + NAD+ in the cytosol. 12-methyl-trans-tetra-dec-2-enoyl-ACPNAD+ oxidoreductase (A-specific) (EC 1.3.1.9), encoded by UEG_RS07965.
- 12-methyl-tetra-decanoyl-ACP + H+ + Malonyl-[acyl-carrier protein] -> 14-methyl-3-oxo-hexa-decanoyl-ACP + acyl carrier protein + CO2 in the cytosol. 12-methyl-tetra-decanoyl-ACPmalonyl-[acyl-carrier-protein] C-acyltransferase (decarboxylating) (EC 2.3.1.41), encoded by UEG_RS07830 and UEG_RS07835.
- 14-methyl-3-oxo-hexa-decanoyl-ACP + H+ + NADPH <-> 14-methyl-3-hydroxy-hexa-decanoyl-ACP + NADP+ in the cytosol. 14-methyl-3-oxo-hexa-decanoyl-ACPNADP+ oxidoreductase (EC 1.1.1.100), encoded by UEG_RS09055.
- 14-methyl-3-hydroxy-hexa-decanoyl-ACP -> 14-methyl-trans-hexa-dec-2-enoyl-ACP + H2O in the cytosol. 14-methyl-3-hydroxy-hexa-decanoyl-ACP hydro-lyase (EC 4.2.1.59), no gene assigned.
- 14-methyl-trans-hexa-dec-2-enoyl-ACP + H+ + NADH -> 14-methyl-hexa-decanoyl-ACP + NAD+ in the cytosol. 14-methyl-trans-hexa-dec-2-enoyl-ACPNAD+ oxidoreductase (A-specific) (EC 1.3.1.9), encoded by UEG_RS07965.
- H+ + NADH + trans-Oct-2-enoyl-CoA -> NAD+ + Octanoyl-CoA (n-C8:0CoA) in the cytosol. acyl-CoA dehydrogenase (octanoyl-CoA), reversed (EC 1.3.8.7, 1.3.8.8), encoded by UEG_RS14255 or UEG_RS04280.
- trans-Dec-2-enoyl-CoA + H+ + NADH -> Decanoyl-CoA (n-C10:0CoA) + NAD+ in the cytosol. acyl-CoA dehydrogenase (decanoyl-CoA), reversed (EC 1.3.8.7, 1.3.8.8), encoded by UEG_RS04280 or UEG_RS14255.
- trans-Dodec-2-enoyl-CoA + H+ + NADH -> Dodecanoyl-CoA (n-C12:0CoA) + NAD+ in the cytosol. acyl-CoA dehydrogenase (dodecanoyl-CoA), reversed (EC 1.3.8.7, 1.3.8.8), encoded by UEG_RS04280 or UEG_RS14255.
- H+ + NADH + trans-Tetradec-2-enoyl-CoA -> NAD+ + Tetradecanoyl-CoA (n-C14:0CoA) in the cytosol. acyl-CoA dehydrogenase (tetradecanoyl-CoA), reversed (EC 1.3.8.7, 1.3.8.8), encoded by UEG_RS14255 or UEG_RS04280.
- H+ + trans-Hexadec-2-enoyl-CoA + NADH -> NAD+ + Palmitoyl-CoA (n-C16:0CoA) in the cytosol. acyl-CoA dehydrogenase (hexadecanoyl-CoA), irreversible (EC 1.3.8.7, 1.3.8.8), encoded by UEG_RS04280 or UEG_RS14255.
- 10-methyl-trans-undec-2-enoyl-ACP + H+ + NADH -> 10-methyl-undecanoyl-ACP + NAD+ in the cytosol. 10-methyl-trans-undec-2-enoyl-ACPNAD+ oxidoreductase (A-specific) (EC 1.3.1.9), encoded by UEG_RS07965.
- 10-methyl-undecanoyl-ACP + H+ + Malonyl-[acyl-carrier protein] -> 12-methyl-3-oxo-tridecanoyl-ACP + acyl carrier protein + CO2 in the cytosol. 10-methyl-undecanoyl-ACPmalonyl-[acyl-carrier-protein] C-acyltransferase (decarboxylating) (EC 2.3.1.41), encoded by UEG_RS07830 and UEG_RS07835.
- 12-methyl-3-oxo-tridecanoyl-ACP + H+ + NADPH <-> 12-methyl-3-hydroxy-tridecanoyl-ACP + NADP+ in the cytosol. 12-methyl-3-oxo-tridecanoyl-ACPNADP+ oxidoreductase (EC 1.1.1.100), encoded by UEG_RS09055.
- 12-methyl-trans-tridec-2-enoyl-ACP + H+ + NADH -> 12-methyl-tridecanoyl-ACP + NAD+ in the cytosol. 12-methyl-trans-tridec-2-enoyl-ACPNAD+ oxidoreductase (A-specific) (EC 1.3.1.9), encoded by UEG_RS07965.
- 12-methyl-tridecanoyl-ACP + H+ + Malonyl-[acyl-carrier protein] -> 14-methyl-3-oxo-pentadecanoyl-ACP + acyl carrier protein + CO2 in the cytosol. 12-methyl-tridecanoyl-ACPmalonyl-[acyl-carrier-protein] C-acyltransferase (decarboxylating) (EC 2.3.1.41), encoded by UEG_RS07835 and UEG_RS07830.
- 14-methyl-3-oxo-pentadecanoyl-ACP + H+ + NADPH <-> 14-methyl-3-hydroxy-pentadecanoyl-ACP + NADP+ in the cytosol. 14-methyl-3-oxo-pentadecanoyl-ACPNADP+ oxidoreductase (EC 1.1.1.100), encoded by UEG_RS09055.
- 14-methyl-trans-pentadec-2-enoyl-ACP + H+ + NADH -> 14-methyl-pentadecanoyl-ACP + NAD+ in the cytosol. 14-methyl-trans-pentadec-2-enoyl-ACPNAD+ oxidoreductase (A-specific) (EC 1.3.1.9), encoded by UEG_RS07965.
- 4-methyl-trans-pent-2-enoyl-ACP + H+ + NADH -> 4-methyl-pentanoyl-ACP + NAD+ in the cytosol. 4-methyl-trans-pent-2-enoyl-ACPNAD+ oxidoreductase (A-specific) (EC 1.3.1.9), encoded by UEG_RS07965.
- 4-methyl-pentanoyl-ACP + H+ + Malonyl-[acyl-carrier protein] -> 6-methyl-3-oxo-heptanoyl-ACP + acyl carrier protein + CO2 in the cytosol. 4-methyl-pentanoyl-ACPmalonyl-[acyl-carrier-protein] C-acyltransferase (decarboxylating) (EC 2.3.1.41), encoded by UEG_RS07830 and UEG_RS07835.
- 6-methyl-3-oxo-heptanoyl-ACP + H+ + NADPH <-> 6-methyl-3-hydroxy-heptanoyl-ACP + NADP+ in the cytosol. 6-methyl-3-oxo-heptanoyl-ACPNADP+ oxidoreductase (EC 1.1.1.100), encoded by UEG_RS09055.
- 6-methyl-trans-hept-2-enoyl-ACP + H+ + NADH -> 6-methyl-heptanoyl-ACP + NAD+ in the cytosol. 6-methyl-trans-hept-2-enoyl-ACPNAD+ oxidoreductase (A-specific) (EC 1.3.1.9), encoded by UEG_RS07965.
- 6-methyl-heptanoyl-ACP + H+ + Malonyl-[acyl-carrier protein] -> 8-methyl-3-oxo-nonanoyl-ACP + acyl carrier protein + CO2 in the cytosol. 6-methyl-heptanoyl-ACPmalonyl-[acyl-carrier-protein] C-acyltransferase (decarboxylating) (EC 2.3.1.41), encoded by UEG_RS07830 and UEG_RS07835.
- 8-methyl-3-oxo-nonanoyl-ACP + H+ + NADPH <-> 8-methyl-3-hydroxy-nonanoyl-ACP + NADP+ in the cytosol. 8-methyl-3-oxo-nonanoyl-ACPNADP+ oxidoreductase (EC 1.1.1.100), encoded by UEG_RS09055.
- 8-methyl-trans-non-2-enoyl-ACP + H+ + NADH -> 8-methyl-nonanoyl-ACP + NAD+ in the cytosol. 8-methyl-trans-non-2-enoyl-ACPNAD+ oxidoreductase (A-specific) (EC 1.3.1.9), encoded by UEG_RS07965.
- 8-methyl-nonanoyl-ACP + H+ + Malonyl-[acyl-carrier protein] -> 10-methyl-3-oxo-undecanoyl-ACP + acyl carrier protein + CO2 in the cytosol. 8-methyl-nonanoyl-ACPmalonyl-[acyl-carrier-protein] C-acyltransferase (decarboxylating) (EC 2.3.1.41), encoded by UEG_RS07830 and UEG_RS07835.
- 10-methyl-3-oxo-undecanoyl-ACP + H+ + NADPH <-> 10-methyl-3-hydroxy-undecanoyl-ACP + NADP+ in the cytosol. 10-methyl-3-oxo-undecanoyl-ACPNADP+ oxidoreductase (EC 1.1.1.100), encoded by UEG_RS09055.
- 2-methylcrotonoyl-CoA(4-) + H2O <-> (2S,3S)-3-hydroxy-2-methylbutanoyl-CoA(4-) in the cytosol. 2-Methylprop-2-enoyl-CoA (2-Methylbut-2-enoyl-CoA) (EC 4.2.1.17), encoded by UEG_RS04560.
- (2S,3S)-3-hydroxy-2-methylbutanoyl-CoA(4-) + NAD+ <-> 2-methylacetoacetyl-CoA(4-) + H+ + NADH in the cytosol. 3-hydroxyacyl-CoA dehydrogenase (2-Methylacetoacetyl-CoA) (EC 1.1.1.35), encoded by (UEG_RS04560 or UEG_RS14560) and UEG_RS04560.
- ATP + CoA + tetradecanoate (n-C14:0) -> AMP + Diphosphate + Tetradecanoyl-CoA (n-C14:0CoA) in the cytosol. Fatty-Acid- Coenzyme A Ligase (Tetradecanoate) (EC 6.2.1.3), encoded by UEG_RS06175 or UEG_RS04300 or UEG_RS04570.
- ATP + CoA + Hexadecanoate (n-C16:0) -> AMP + Palmitoyl-CoA (n-C16:0CoA) + Diphosphate in the cytosol. C160 Fatty Acid Activation (EC 6.2.1.3), encoded by UEG_RS04570 or UEG_RS04300 or UEG_RS06175.
- ATP + CoA + Hexadecenoate (n-C16:1) <-> AMP + Hexadecenoyl-CoA (n-C16:1CoA) + Diphosphate in the cytosol. Fatty-Acid- Coenzyme A Ligase (Hexadecenoate), encoded by UEG_RS04570 or UEG_RS06175 or UEG_RS04300.
- ATP + CoA + octadecanoate (n-C18:0) -> AMP + Diphosphate + Stearoyl-CoA (n-C18:0CoA) in the cytosol. C180 Fatty Acid Activation (EC 6.2.1.3), encoded by UEG_RS06175 or UEG_RS04300 or UEG_RS04570.
- ATP + CoA + octadecenoate (n-C18:1) -> AMP + Octadecenoyl-CoA (n-C18:1CoA) + Diphosphate in the cytosol. C181 Fatty Acid Activation (EC 6.2.1.3), encoded by UEG_RS06175 or UEG_RS04300 or UEG_RS04570.
- ATP + CoA + Fatty acid (Anteiso-C15:0) <-> fa4coa,Anteiso-C15:0 CoA Anteisopentadecanoyl-CoA + AMP + Diphosphate in the cytosol. fatty-acid--CoA ligase (ANTEISO15) (EC 6.2.1.3), encoded by UEG_RS04300 or UEG_RS06175 or UEG_RS04570.
- ATP + CoA + Fatty acid (Anteiso-C17:0) <-> fa12coa,Anteiso-C17:0 CoA Anteisoheptadecanoyl-CoA + AMP + Diphosphate in the cytosol. fatty-acid--CoA ligase (ANTEISO17) (EC 6.2.1.3), encoded by UEG_RS04300 or UEG_RS06175 or UEG_RS04570.
- ATP + CoA + Fatty acid (Iso-C14:0) <-> AMP + fa1coa,Iso-C14:0 CoA Isotetradecanoyl-CoA + Diphosphate in the cytosol. fatty-acid--CoA ligase (ISO14) (EC 6.2.1.3), encoded by UEG_RS04570 or UEG_RS04300 or UEG_RS06175.
- ATP + CoA + Fatty acid (Iso-C15:0) <-> AMP + fa3coa,Iso-C15:0 CoA Isopentadecanoyl-CoA + Diphosphate in the cytosol. fatty-acid--CoA ligase (ISO15) (EC 6.2.1.3), encoded by UEG_RS06175 or UEG_RS04300 or UEG_RS04570.
- ATP + CoA + Fatty acid (iso-C16:0) <-> AMP + fa6coa,Iso-C16:0 CoA Isohexadecanoyl-CoA + Diphosphate in the cytosol. fatty-acid--CoA ligase (ISO16) (EC 6.2.1.3), encoded by UEG_RS06175 or UEG_RS04300 or UEG_RS04570.
- ATP + CoA + Fatty acid (Iso-C17:0) <-> AMP + fa11coa, Iso-C17:0 CoA Isoheptadecanoyl-CoA + Diphosphate in the cytosol. fatty-acid--CoA ligase (ISO17) (EC 6.2.1.3), encoded by UEG_RS04570 or UEG_RS06175 or UEG_RS04300.
- Acetoacetyl-CoA + H+ + NADH <-> (S)-3-hydroxybutanoyl-CoA(4-) + NAD+ in the cytosol. 3-hydroxyacyl-CoA dehydrogenase (acetoacetyl-CoA) (EC 1.1.1.35), encoded by UEG_RS04560 and (UEG_RS14560 or UEG_RS04560).
- 3-Oxohexanoyl-CoA + H+ + NADH <-> (S)-3-Hydroxyhexanoyl-CoA + NAD+ in the cytosol. 3-hydroxyacyl-CoA dehydrogenase (3-oxohexanoyl-CoA) (EC 1.1.1.35), encoded by (UEG_RS14560 or UEG_RS04560) and UEG_RS04560.
- 3-Oxooctanoyl-CoA + H+ + NADH <-> (S)-3-Hydroxyoctanoyl-CoA + NAD+ in the cytosol. 3-hydroxyacyl-CoA dehydrogenase (3-oxooctanoyl-CoA) (EC 1.1.1.35), encoded by (UEG_RS04560 or UEG_RS14560) and UEG_RS04560.
- 3-Oxodecanoyl-CoA + H+ + NADH <-> (S)-3-Hydroxydecanoyl-CoA + NAD+ in the cytosol. 3-hydroxyacyl-CoA dehydrogenase (3-oxodecanoyl-CoA) (EC 1.1.1.35), encoded by UEG_RS04560 and (UEG_RS04560 or UEG_RS14560).
- 3-Oxododecanoyl-CoA + H+ + NADH <-> (S)-3-Hydroxydodecanoyl-CoA + NAD+ in the cytosol. 3-hydroxyacyl-CoA dehydrogenase (3-oxododecanoyl-CoA) (EC 1.1.1.35), encoded by (UEG_RS14560 or UEG_RS04560) and UEG_RS04560.
- 3-Oxotetradecanoyl-CoA + H+ + NADH <-> (S)-3-Hydroxytetradecanoyl-CoA + NAD+ in the cytosol. 3-hydroxyacyl-CoA dehydrogenase (3-oxotetradecanoyl-CoA) (EC 1.1.1.35), encoded by UEG_RS04560 and (UEG_RS14560 or UEG_RS04560).
- 3-oxopalmitoyl-CoA(4-) + H+ + NADH <-> (S)-3-Hydroxyhexadecanoyl-CoA + NAD+ in the cytosol. 3-hydroxyacyl-CoA dehydrogenase (3-oxohexadecanoyl-CoA) (EC 1.1.1.35), encoded by UEG_RS04560 and (UEG_RS14560 or UEG_RS04560).
- (3S)-3-Hydroxyadipyl-CoA + NAD+ -> H+ + NADH + 3-Oxoadipyl-CoA in the cytosol. 3-hydroxyadipyl-CoA dehydrogenase (NADH) (EC 1.1.1.35), encoded by UEG_RS04560 and (UEG_RS14560 or UEG_RS04560).
- Acetyl-ACP + H+ + Malonyl-[acyl-carrier protein] -> acyl carrier protein + Acetoacetyl-ACP + CO2 in the cytosol. beta-ketoacyl-ACP synthase (EC 2.3.1.41), encoded by UEG_RS07830 and UEG_RS07835.
- Acetoacetyl-ACP + H+ + NADPH <-> (3R)-3-Hydroxyacyl-[acyl-carrier protein] + NADP+ in the cytosol. 3-oxoacyl-[acyl-carrier-protein] reductase (n-C4:0) (EC 1.1.1.100), encoded by UEG_RS09055.
- (3R)-3-Hydroxyacyl-[acyl-carrier protein] -> But-2-enoyl-[acyl-carrier protein] + H2O in the cytosol. 3-hydroxyacyl-[acyl-carrier-protein] dehydratase (n-C4:0) (EC 4.2.1.59), no gene assigned.
- But-2-enoyl-[acyl-carrier protein] + H+ + NADH -> Butyryl-ACP (n-C4:0ACP) + NAD+ in the cytosol. enoyl-[acyl-carrier-protein] reductase (NADH) (n-C4:0) (EC 1.3.1.9), encoded by UEG_RS07965.
- Butyryl-ACP (n-C4:0ACP) + H+ + Malonyl-[acyl-carrier protein] -> 3-Oxohexanoyl-[acyl-carrier protein] + acyl carrier protein + CO2 in the cytosol. 3-oxoacyl-[acyl-carrier-protein] synthase (n-C6:0) (EC 2.3.1.41), encoded by UEG_RS07830 and UEG_RS07835.
- 3-Oxohexanoyl-[acyl-carrier protein] + H+ + NADPH <-> (R)-3-Hydroxyhexanoyl-[acyl-carrier protein] + NADP+ in the cytosol. 3-oxoacyl-[acyl-carrier-protein] reductase (n-C6:0) (EC 1.1.1.100), encoded by UEG_RS09055.
- (R)-3-Hydroxyhexanoyl-[acyl-carrier protein] -> H2O + trans-Hex-2-enoyl-[acyl-carrier protein] in the cytosol. 3-hydroxyacyl-[acyl-carrier-protein] dehydratase (n-C6:0) (EC 4.2.1.59), no gene assigned.
- H+ + NADH + trans-Hex-2-enoyl-[acyl-carrier protein] -> Hexanoyl-ACP (n-C6:0ACP) + NAD+ in the cytosol. enoyl-[acyl-carrier-protein] reductase (NADH) (n-C6:0) (EC 1.3.1.9), encoded by UEG_RS07965.
- H+ + Hexanoyl-ACP (n-C6:0ACP) + Malonyl-[acyl-carrier protein] -> 3-Oxooctanoyl-[acyl-carrier protein] + acyl carrier protein + CO2 in the cytosol. 3-oxoacyl-[acyl-carrier-protein] synthase (n-C8:0) (EC 2.3.1.41), encoded by UEG_RS07830 and UEG_RS07835.
- 3-Oxooctanoyl-[acyl-carrier protein] + H+ + NADPH <-> (R)-3-Hydroxyoctanoyl-[acyl-carrier protein] + NADP+ in the cytosol. 3-oxoacyl-[acyl-carrier-protein] reductase (n-C8:0) (EC 1.1.1.100), encoded by UEG_RS09055.
- (R)-3-Hydroxyoctanoyl-[acyl-carrier protein] -> H2O + trans-Oct-2-enoyl-[acyl-carrier protein] in the cytosol. 3-hydroxyacyl-[acyl-carrier-protein] dehydratase (n-C8:0) (EC 4.2.1.59), no gene assigned.
- H+ + NADH + trans-Oct-2-enoyl-[acyl-carrier protein] -> NAD+ + Octanoyl-ACP (n-C8:0ACP) in the cytosol. enoyl-[acyl-carrier-protein] reductase (NADH) (n-C8:0) (EC 1.3.1.9), encoded by UEG_RS07965.
- H+ + Malonyl-[acyl-carrier protein] + Octanoyl-ACP (n-C8:0ACP) -> 3-Oxodecanoyl-[acyl-carrier protein] + acyl carrier protein + CO2 in the cytosol. 3-oxoacyl-[acyl-carrier-protein] synthase (n-C10:0) (EC 2.3.1.41), encoded by UEG_RS07835 and UEG_RS07830.
- 3-Oxodecanoyl-[acyl-carrier protein] + H+ + NADPH <-> (R)-3-Hydroxydecanoyl-[acyl-carrier protein] + NADP+ in the cytosol. 3-oxoacyl-[acyl-carrier-protein] reductase (n-C10:0) (EC 1.1.1.100), encoded by UEG_RS09055.
- (R)-3-Hydroxydecanoyl-[acyl-carrier protein] -> H2O + trans-Dec-2-enoyl-[acyl-carrier protein] in the cytosol. 3-hydroxyacyl-[acyl-carrier-protein] dehydratase (n-C10:0) (EC 4.2.1.59), no gene assigned.
- H+ + NADH + trans-Dec-2-enoyl-[acyl-carrier protein] -> Decanoyl-ACP (n-C10:0ACP) + NAD+ in the cytosol. enoyl-[acyl-carrier-protein] reductase (NADH) (n-C10:0) (EC 1.3.1.9), encoded by UEG_RS07965.
- Decanoyl-ACP (n-C10:0ACP) + H+ + Malonyl-[acyl-carrier protein] -> 3-Oxododecanoyl-[acyl-carrier protein] + acyl carrier protein + CO2 in the cytosol. 3-oxoacyl-[acyl-carrier-protein] synthase (n-C12:0) (EC 2.3.1.41), encoded by UEG_RS07830 and UEG_RS07835.
- 3-Oxododecanoyl-[acyl-carrier protein] + H+ + NADPH <-> (R)-3-Hydroxydodecanoyl-[acyl-carrier protein] + NADP+ in the cytosol. 3-oxoacyl-[acyl-carrier-protein] reductase (n-C12:0) (EC 1.1.1.100), encoded by UEG_RS09055.
- (R)-3-Hydroxydodecanoyl-[acyl-carrier protein] -> H2O + trans-Dodec-2-enoyl-[acyl-carrier protein] in the cytosol. 3-hydroxyacyl-[acyl-carrier-protein] dehydratase (n-C12:0) (EC 4.2.1.59), no gene assigned.
- H+ + NADH + trans-Dodec-2-enoyl-[acyl-carrier protein] -> Dodecanoyl-ACP (n-C12:0ACP) + NAD+ in the cytosol. enoyl-[acyl-carrier-protein] reductase (NADH) (n-C12:0) (EC 1.3.1.9), encoded by UEG_RS07965.
- Dodecanoyl-ACP (n-C12:0ACP) + H+ + Malonyl-[acyl-carrier protein] -> 3-Oxotetradecanoyl-[acyl-carrier protein] + acyl carrier protein + CO2 in the cytosol. 3-oxoacyl-[acyl-carrier-protein] synthase (n-C14:0) (EC 2.3.1.41), encoded by UEG_RS07835 and UEG_RS07830.
- 3-Oxotetradecanoyl-[acyl-carrier protein] + H+ + NADPH <-> (R)-3-Hydroxytetradecanoyl-[acyl-carrier protein] + NADP+ in the cytosol. 3-oxoacyl-[acyl-carrier-protein] reductase (n-C14:0) (EC 1.1.1.100), encoded by UEG_RS09055.
- (R)-3-Hydroxytetradecanoyl-[acyl-carrier protein] -> H2O + trans-Tetradec-2-enoyl-[acyl-carrier protein] in the cytosol. 3-hydroxyacyl-[acyl-carrier-protein] dehydratase (n-C14:0) (EC 4.2.1.59), no gene assigned.
- H+ + NADH + trans-Tetradec-2-enoyl-[acyl-carrier protein] -> Myristoyl-ACP (n-C14:0ACP) + NAD+ in the cytosol. enoyl-[acyl-carrier-protein] reductase (NADH) (n-C14:0) (EC 1.3.1.9), encoded by UEG_RS07965.
- H+ + Malonyl-[acyl-carrier protein] + Myristoyl-ACP (n-C14:0ACP) -> 3-Oxohexadecanoyl-[acyl-carrier protein] + acyl carrier protein + CO2 in the cytosol. 3-oxoacyl-[acyl-carrier-protein] synthase (n-C16:0) (EC 2.3.1.41), encoded by UEG_RS07830 and UEG_RS07835.
- 3-Oxohexadecanoyl-[acyl-carrier protein] + H+ + NADPH <-> R-3-hydroxypalmitoyl-[acyl-carrier protein] + NADP+ in the cytosol. 3-oxoacyl-[acyl-carrier-protein] reductase (n-C16:0) (EC 1.1.1.100), encoded by UEG_RS09055.
- R-3-hydroxypalmitoyl-[acyl-carrier protein] -> H2O + trans-Hexadec-2-enoyl-[acyl-carrier protein] in the cytosol. 3-hydroxyacyl-[acyl-carrier-protein] dehydratase (n-C16:0) (EC 4.2.1.59), no gene assigned.
- H+ + NADH + trans-Hexadec-2-enoyl-[acyl-carrier protein] -> NAD+ + Palmitoyl-ACP (n-C16:0ACP) in the cytosol. enoyl-[acyl-carrier-protein] reductase (NADH) (n-C16:0) (EC 1.3.1.9), encoded by UEG_RS07965.
- H+ + Malonyl-[acyl-carrier protein] + Palmitoyl-ACP (n-C16:0ACP) -> 3-Oxooctadecanoyl-[acyl-carrier protein] + acyl carrier protein + CO2 in the cytosol. 3-oxoacyl-[acyl-carrier-protein] synthase (n-C18:0) (EC 2.3.1.41), encoded by UEG_RS07830 and UEG_RS07835.
- 3-Oxooctadecanoyl-[acyl-carrier protein] + H+ + NADPH <-> (R)-3-Hydroxyoctadecanoyl-[acyl-carrier protein] + NADP+ in the cytosol. 3-oxoacyl-[acyl-carrier-protein] reductase (n-C18:0) (EC 1.1.1.100), encoded by UEG_RS09055.
- (R)-3-Hydroxyoctadecanoyl-[acyl-carrier protein] -> H2O + trans-octadec-2-enoyl-[acyl-carrier protein] in the cytosol. 3-hydroxyacyl-[acyl-carrier-protein] dehydratase (n-C18:0) (EC 4.2.1.59), no gene assigned.
- H+ + NADH + trans-octadec-2-enoyl-[acyl-carrier protein] -> NAD+ + Octadecanoyl-ACP (n-C18:0ACP) in the cytosol. enoyl-[acyl-carrier-protein] reductase (NADH) (n-C18:0) (EC 1.3.1.9), encoded by UEG_RS07965.

Genes: UEG_RS09055, UEG_RS07835, UEG_RS07830, UEG_RS14255, UEG_RS04280, UEG_RS07965, UEG_RS04560, UEG_RS06175, UEG_RS04300, UEG_RS04570, UEG_RS14560

Subsystem: Fatty acid synthesis